Valine, leucine, and isoleucine metabolism in Streptococcus sp BS35b
Subsystem of AGORA2 Streptococcus sp BS35b, a genome-scale metabolic model of Streptococcus sp BS35b, version 2.01. It holds 23 reactions and 13 genes.

reaction | equation | compartment | EC | gene rule | PMID
23DHMPO: (R)-2,3-Dihydroxy-3-methylpentanoate:NADP+ oxidoreductase | (R)-2,3-Dihydroxy-3-methylpentanoate + NADP+ ⇌ (R)-3-Hydroxy-3-methyl-2-oxopentanoate + H+ + NADPH | cytosol | 1.1.1.86 | HMPREF1149_RS06895 | -
2AHBUTI: (S)-2-Aceto-2-hydroxybutanoate isomerase | (S)-2-Aceto-2-hydroxybutanoate ⇌ (R)-3-Hydroxy-3-methyl-2-oxopentanoate | cytosol | 1.1.1.86, 5.4.99.3 | HMPREF1149_RS06895 | -
ACOADH2: acyl-CoA dehydrogenase (Isobutiryl-CoA) | 2 isobutyryl-CoA(4-) + O2 → 2 2-Methylprop-2-enoyl-CoA + 2 H2O | cytosol | 1.3.8.1 | HMPREF1149_RS04510 | -
DHAD1: dihydroxy-acid dehydratase (2,3-dihydroxy-3-methylbutanoate) | (R)-2,3-Dihydroxy-3-methylbutanoate → 3-methyl-2-oxobutanoate + H2O | cytosol | 4.2.1.9 | HMPREF1149_RS07295 | -
3MOBS: 3-methyl-2-oxobutanoate synthase | 3-Carboxy-3-hydroxy-4-methylpentanoate + CoA + H+ ⇌ 3-methyl-2-oxobutanoate + Acetyl-CoA + H2O | cytosol | 2.3.3.13, 4.1.3.12 | HMPREF1149_RS02595 | -
VALTA: Valine Transaminase | 2-Oxoglutarate + L-valine ⇌ 3-methyl-2-oxobutanoate + L-glutamate | cytosol | 2.6.1.42, 2.6.1.6 | HMPREF1149_RS02380 | -
ILETA: Isoleucine Transaminase | 2-Oxoglutarate + L-isoleucine ⇌ 3-methyl-2-oxopentanoate + L-glutamate | cytosol | 2.6.1.42 | HMPREF1149_RS02380 | -
OIVD3: 2-oxoisovalerate dehydrogenase (acylating; 3-methyl-2-oxopentanoate) | 3-methyl-2-oxopentanoate + CoA + NAD+ → 2-methylbutanoyl-CoA(4-) + CO2 + NADH | cytosol | 1.2.1.25 | - | -
ACOAD20: (S)-2-methylbutanoyl-CoA:oxygen 2,3-oxidoreductase | 2 2-methylbutanoyl-CoA(4-) + O2 → 2 2-methylcrotonoyl-CoA(4-) + 2 H2O | cytosol | 1.3.8.1 | HMPREF1149_RS04510 | -
LEUTA: Leucine Transaminase | 2-Oxoglutarate + L-leucine ⇌ 4-methyl-2-oxopentanoate + L-glutamate | cytosol | 2.6.1.42, 2.6.1.6, 2.6.1.67 | HMPREF1149_RS02380 | -
OIVD1r: 2-oxoisovalerate dehydrogenase (acylating; 4-methyl-2-oxopentaoate) | 4-methyl-2-oxopentanoate + CoA + NAD+ ⇌ CO2 + Isovaleryl-CoA + NADH | cytosol | 1.2.1.25 | - | -
DHAD2: Dihydroxy-acid dehydratase (2,3-dihydroxy-3-methylpentanoate) | (R)-2,3-Dihydroxy-3-methylpentanoate → 3-methyl-2-oxopentanoate + H2O | cytosol | 4.2.1.9 | HMPREF1149_RS07295 | -
IPMDr: 3-isopropylmalate dehydrogenase (EC 1.1.1.85) | 3-Carboxy-2-hydroxy-4-methylpentanoate + NAD+ ⇌ 3-Carboxy-4-methyl-2-oxopentanoate + H+ + NADH | cytosol | 1.1.1.85 | HMPREF1149_RS02600 | -
IPPMIa: 3-isopropylmalate dehydratase | 3-Carboxy-2-hydroxy-4-methylpentanoate ⇌ 2-Isopropylmaleate + H2O | cytosol | 4.2.1.33 | HMPREF1149_RS02615 or HMPREF1149_RS02610 or (HMPREF1149_RS02610 and HMPREF1149_RS02615) | -
IPPMIb: 2-isopropylmalate hydratase | 2-Isopropylmaleate + H2O ⇌ 3-Carboxy-3-hydroxy-4-methylpentanoate | cytosol | 4.2.1.33 | HMPREF1149_RS02615 or HMPREF1149_RS02610 or (HMPREF1149_RS02615 and HMPREF1149_RS02610) | -
KARA1: ketol-acid reductoisomerase (2,3-dihydroxy-3-methylbutanoate) | (R)-2,3-Dihydroxy-3-methylbutanoate + NADP+ ⇌ (S)-2-Acetolactate + H+ + NADPH | cytosol | 1.1.1.86 | HMPREF1149_RS06895 | -
ACLS_b: 2-Acetolactate pyruvate-lyase (carboxylating) | (S)-2-Acetolactate + Thiamine diphosphate ⇌ Hydroxy ethyl Thiamin diphosphate + Pyruvate | cytosol | 2.2.1.6 | HMPREF1149_RS06905 and HMPREF1149_RS06900 | -
ACHBPL: (S)-2-Aceto-2-hydroxybutanoate pyruvate-lyase (carboxylating) | 2-Oxobutanoate + Hydroxy ethyl Thiamin diphosphate ⇌ (S)-2-Aceto-2-hydroxybutanoate + Thiamine diphosphate | cytosol | 2.2.1.6 | HMPREF1149_RS06900 and HMPREF1149_RS06905 | -
ACLS_a: pyruvatethiamin diphosphate acetaldehydetransferase | H+ + Pyruvate + Thiamine diphosphate → CO2 + Hydroxy ethyl Thiamin diphosphate | cytosol | 2.2.1.6 | HMPREF1149_RS06905 and HMPREF1149_RS06900 | -
ALACI: (S)-2-Acetolactate isomerase | (S)-2-Acetolactate ⇌ 2-Oxo-3-hydroxyisovalerate | cytosol | 5.4.99.3, 1.1.1.86 | HMPREF1149_RS06895 | -
KARA3: ketol-acid reductoisomerase (2,3-dihydroxy-3-methylbutanoate) | (R)-2,3-Dihydroxy-3-methylbutanoate + NADP+ ⇌ 2-Oxo-3-hydroxyisovalerate + H+ + NADPH | cytosol | 1.1.1.86 | HMPREF1149_RS06895 | -
MACCOAT: 2-Methylacetyl-CoA thiolase | 2-methylacetoacetyl-CoA(4-) + CoA → Acetyl-CoA + Propanoyl-CoA | cytosol | 2.3.1.16 | HMPREF1149_RS04485 | -
OCOAT1r: 3-oxoacid CoA-transferase (Succinyl-CoA: acetoacetate) | Acetoacetate + Succinyl-CoA ⇌ Acetoacetyl-CoA + Succinate | cytosol | 2.8.3.5 | HMPREF1149_RS04495 and HMPREF1149_RS04500 | -

Genes: HMPREF1149_RS06895, HMPREF1149_RS02595, HMPREF1149_RS06900, HMPREF1149_RS06905, HMPREF1149_RS04510, HMPREF1149_RS07295, HMPREF1149_RS02380, HMPREF1149_RS02600, HMPREF1149_RS02615, HMPREF1149_RS02610, HMPREF1149_RS04485, HMPREF1149_RS04495, HMPREF1149_RS04500